One subsystem of ModelinRefCondition_2pglyc_c (bgoli/cbmpy-dev), a genome-scale metabolic model of an organism or community that the file does not name: 23 reactions.
The model file names no subsystems; reactions are grouped by the subsystem or pathway that their identifiers have in BiGG, VMH, KEGG or MetaCyc, so a group may be only a fragment of its pathway.

1. Na+/glutamate symport (periplasm)
   L-Glutamate [periplasm] + Sodium [periplasm] -> L-Glutamate [cytosol] + Sodium [cytosol]

2. hydrogen transport
   H2 [periplasm] <-> H2 [cytosol]

3. manganese (Mn+2) transport in via proton symport (periplasm)
   H+ [periplasm] + Mn2+ [periplasm] -> H+ [cytosol] + Mn2+ [cytosol]

4. Bicarbonate transport via ABC system (periplasm)
   ATP [cytosol] + H2O [cytosol] + Bicarbonate [periplasm] -> ADP [cytosol] + H+ [cytosol] + Bicarbonate [cytosol] + Phosphate [cytosol]

5. Bicarbonate transport (Na/HCO3 cotransport periplasme)
   Sodium [periplasm] + Bicarbonate [periplasm] -> Bicarbonate [cytosol] + Sodium [cytosol]

6. L-histidine transport via ABC system (periplasm), EC 3.6.3.21
   ATP [cytosol] + H2O [cytosol] + L-Histidine [periplasm] -> ADP [cytosol] + H+ [cytosol] + Phosphate [cytosol] + L-Histidine [cytosol]

7. putrescine transport in via proton symport
   H+ [periplasm] + Putrescine [periplasm] -> H+ [cytosol] + Putrescine [cytosol]

8. L-proline transport via ABC system (periplasm)
   ATP [cytosol] + H2O [cytosol] + L-Proline [periplasm] -> ADP [cytosol] + H+ [cytosol] + Phosphate [cytosol] + L-Proline [cytosol]

9. acetate reversible transport via proton symport (periplasm)
   H+ [periplasm] + Acetate [periplasm] <-> H+ [cytosol] + Acetate [cytosol]

10. L-alanine transport via ABC system (periplasm)
   ATP [cytosol] + H2O [cytosol] + L-Alanine [periplasm] -> ADP [cytosol] + H+ [cytosol] + Phosphate [cytosol] + L-Alanine [cytosol]

11. D-glucose transport in via proton symport (periplasm)
   H+ [periplasm] + D-Glucose [periplasm] <-> D-Glucose [cytosol] + H+ [cytosol]

12. putrescine transport via ABC system (periplasm), EC 3.6.3.31
   ATP [cytosol] + H2O [cytosol] + Putrescine [periplasm] -> ADP [cytosol] + H+ [cytosol] + Phosphate [cytosol] + Putrescine [cytosol]

13. L-leucine transport via ABC system (periplasm)
   ATP [cytosol] + H2O [cytosol] + L-Leucine [periplasm] -> ADP [cytosol] + H+ [cytosol] + Phosphate [cytosol] + L-Leucine [cytosol]

14. CO2 transport via diffusion ( cytosol to periplasm )
   CO2 [cytosol] -> CO2 [periplasm]

15. L-arginine transport via ABC system (periplasm), EC 3.6.3.21
   ATP [cytosol] + H2O [cytosol] + L-Arginine [periplasm] -> ADP [cytosol] + H+ [cytosol] + Phosphate [cytosol] + L-Arginine [cytosol]

16. co transport via diffusion (periplasm to cytosol)
   Carbon monoxide [periplasm] <-> Carbon monoxide [cytosol]

17. L-lysine transport via ABC system (periplasm), EC 3.6.3.21
   ATP [cytosol] + H2O [cytosol] + L-Lysine [periplasm] -> ADP [cytosol] + H+ [cytosol] + Phosphate [cytosol] + L-Lysine [cytosol]

18. calcium transport via ABC system (periplasm), EC 3.6.3, 3.6.3.8
   ATP [cytosol] + H2O [cytosol] + Calcium [periplasm] -> ADP [cytosol] + H+ [cytosol] + Phosphate [cytosol] + Calcium [cytosol]

19. Nitrate transport via ABC system (periplasm), EC 3.6.3.26
   ATP [cytosol] + H2O [cytosol] + Nitrate [periplasm] -> ADP [cytosol] + H+ [cytosol] + Phosphate [cytosol] + Nitrate [cytosol]

20. spermidine transport via ABC system (periplasm), EC 3.6.3.31
   ATP [cytosol] + H2O [cytosol] + Spermidine [periplasm] -> ADP [cytosol] + H+ [cytosol] + Phosphate [cytosol] + Spermidine [cytosol]

21. H2O transport via diffusion (periplasm)
   H2O [periplasm] <-> H2O [cytosol]

22. L-glutamine transport via ABC system (periplasm), EC 3.6.3.21
   ATP [cytosol] + H2O [cytosol] + L-Glutamine [periplasm] -> ADP [cytosol] + H+ [cytosol] + Phosphate [cytosol] + L-Glutamine [cytosol]

23. Cyanate transport via proton symport (periplasm)
   H+ [periplasm] + Cyanate [periplasm] -> H+ [cytosol] + Cyanate [cytosol]

Subsystem: Transport, Inner Membrane